MicrobacteriumCGR1_model (morganerobert/MEMOTE-scores-Microbacterium-sp.CGR1-Acidithiobacillus-ferroxidans): Murein Recycling
Organism: an organism or community that the file does not name
4 reactions and 7 genes.
The model file names no subsystems; reactions are grouped by the subsystem or pathway that their identifiers have in BiGG, VMH, KEGG or MetaCyc, so a group may be only a fragment of its pathway.

1. N-Acetyl-D-glucosamine(anhydrous)N-Acetylmuramyl beta -1,4-N-acetylglucosaminidase
   N-Acetyl-D-glucosamine(anhydrous)N-Acetylmuramic acid + H2O ⇌ N-Acetyl-D-glucosamine + 1,6-anhydrous-N-Acetylmuramate  (cytosol)
   Genes: AKG07_00065 or AKG07_05545 or _18820 or _16635

2. N-acetylglucosamine kinase, EC 2.7.1.59
   N-Acetyl-D-glucosamine + ATP → N-Acetyl-D-glucosamine 6-phosphate + ADP + H+  (cytosol)
   Genes: AKG07_13285

3. 1,6-anhydrous-N-Acetylmuramate kinase
   1,6-anhydrous-N-Acetylmuramate + ATP + H2O → N-acetylmuramate 6-phosphate + ADP + H+  (cytosol)
   Genes: AKG07_11245

4. D-alanine-D-alanine dipeptidase, EC 3.4.13.22
   D-Alanyl-D-alanine + H2O → 2 D-Alanine  (cytosol)
   Genes: AKG07_09710